Histidine metabolism in Bacillus nealsonii AAU1
Subsystem of AGORA 1.03 Bacillus nealsonii AAU1, a genome-scale metabolic model of Bacillus nealsonii AAU1. It holds 18 reactions and 26 genes.

1. ATP phosphoribosyltransferase (ATPPRT), EC 2.4.2.17
   ATP + 5-Phospho-alpha-D-ribose 1-diphosphate -> Diphosphate + 1-(5-Phosphoribosyl)-ATP  (cytosol)
   Genes: g.31084.CDS.3660 or (unknown gene and g.31084.CDS.3661)

2. phosphoribosyl-ATP pyrophosphatase (PRATPP), EC 3.6.1.31
   H2O + 1-(5-Phosphoribosyl)-ATP -> H+ + Diphosphate + 1-(5-Phosphoribosyl)-AMP  (cytosol)
   Genes: g.31084.CDS.3564 and g.31084.CDS.3564

3. phosphoribosyl-AMP cyclohydrolase (PRAMPC), EC 3.5.4.19
   H2O + 1-(5-Phosphoribosyl)-AMP -> 1-(5-Phosphoribosyl)-5-[(5-phosphoribosylamino)methylideneamino]imidazole-4-carboxamide  (cytosol)
   Genes: g.31084.CDS.3564 and g.31084.CDS.3564

4. 1-(5-phosphoribosyl)-5-[(5-phosphoribosylamino)methylideneamino)imidazole-4-carboxamide isomerase (PRMICI), EC 5.3.1.16
   1-(5-Phosphoribosyl)-5-[(5-phosphoribosylamino)methylideneamino]imidazole-4-carboxamide <-> 5-[(5-phospho-1-deoxyribulos-1-ylamino)methylideneamino]-1-(5-phosphoribosyl)imidazole-4-carboxamide  (cytosol)
   Genes: g.31084.CDS.3309

5. Imidazole-glycerol-3-phosphate synthase (IG3PS), EC 2.4.2.-, 4.1.3.-, 4.3.2.
   L-glutamine + 5-[(5-phospho-1-deoxyribulos-1-ylamino)methylideneamino]-1-(5-phosphoribosyl)imidazole-4-carboxamide -> 5-Amino-1-(5-Phospho-D-ribosyl)imidazole-4-carboxamide + D-erythro-1-(Imidazol-4-yl)glycerol 3-phosphate + L-glutamate(1-) + H+  (cytosol)
   Genes: g.31084.CDS.3090 and g.31084.CDS.3463

6. imidazoleglycerol-phosphate dehydratase (IGPDH), EC 4.2.1.19
   D-erythro-1-(Imidazol-4-yl)glycerol 3-phosphate -> H2O + 3-(Imidazol-4-yl)-2-oxopropyl phosphate  (cytosol)
   Genes: g.31084.CDS.3936 or g.31084.CDS.2503

7. Histidinol-phosphate aminotransferase (EC 2.6.1.9) (HSTPTr)
   2-Oxoglutarate + L-Histidinol phosphate <-> L-glutamate(1-) + 3-(Imidazol-4-yl)-2-oxopropyl phosphate  (cytosol)
   Genes: g.31084.CDS.2436 and g.31084.CDS.2436

8. histidinol-phosphatase (HISTP), EC 3.1.3.15
   H2O + L-Histidinol phosphate -> L-Histidinol + phosphate  (cytosol)
   Genes: g.31084.CDS.5028 or g.31084.CDS.2752

9. histidinol dehydrogenase (HISTD), EC 1.1.1.23
   H2O + L-Histidinol + 2 NAD+ -> 3 H+ + L-histidine + 2 NADH  (cytosol)
   Genes: g.31084.CDS.3533

10. Histidase (HISD)
   L-histidine -> Ammonium + Urocanate  (cytosol)
   Genes: g.31084.CDS.3558

11. Urocanase (URCN), EC 4.2.1.49
   H2O + Urocanate -> 4-Imidazolone-5-propanoate  (cytosol)
   Genes: g.31084.CDS.3159

12. Imidazolonepropionase (IZPN), EC 3.5.2, 3.5.2.7
   4-Imidazolone-5-propanoate + H2O -> N-Formimidoyl-L-glutamate + H+  (cytosol)
   Genes: g.31084.CDS.3279 or (g.31084.CDS.3657 or g.31084.CDS.855)

13. formimidoylglutamase (FGLU), EC 3.5.3.8
   N-Formimidoyl-L-glutamate + H2O + H+ -> Formamide + L-glutamate(1-)  (cytosol)
   Genes: g.31084.CDS.4955 or g.31084.CDS.4083

14. Histidine Decarboxylase (HISDC), EC 4.1.1.22, 4.1.1.28
   H+ + L-histidine -> CO2 + histamium  (cytosol)
   Genes: g.31084.CDS.3776 or g.31084.CDS.3643

15. L-histidinol:NAD+ oxidoreductase (HISTDOX)
   L-Histidinol + NAD+ <-> H+ + L-Histidinal + NADH  (cytosol)
   Genes: g.31084.CDS.3533 or g.31084.CDS.3533

16. L-histidinal:NAD+ oxidoreductase (HISTLOX)
   H2O + L-Histidinal + NAD+ -> 2 H+ + L-histidine + NADH  (cytosol)
   Genes: g.31084.CDS.3533 or g.31084.CDS.3533

17. Imidazole Acetaldeyde Dehydrogenase (IMACTD), EC 1.2.1.3
   H2O + imidazole-4-acetaldehyde + NAD+ -> 2 H+ + imidazol-4-ylacetate + NADH  (cytosol)
   Genes: g.31084.CDS.4672 or g.31084.CDS.2455 or g.31084.CDS.1968 or g.31084.CDS.2335

18. iad[c] amidohydrolase (INHINDH)
   H2O + Indole-3-acetamide -> indole-3-acetate + Ammonium  (cytosol)
   Genes: g.31084.CDS.828

Genes: g.31084.CDS.3660, g.31084.CDS.3661, g.31084.CDS.4955, g.31084.CDS.4083, g.31084.CDS.3558, g.31084.CDS.3776, g.31084.CDS.3643, g.31084.CDS.3533, g.31084.CDS.5028, g.31084.CDS.2752, g.31084.CDS.2436, g.31084.CDS.3090, g.31084.CDS.3463, g.31084.CDS.3936, g.31084.CDS.2503, g.31084.CDS.4672, g.31084.CDS.2455, g.31084.CDS.1968, g.31084.CDS.2335, g.31084.CDS.828, g.31084.CDS.3279, g.31084.CDS.3657, g.31084.CDS.855, g.31084.CDS.3564, g.31084.CDS.3309, g.31084.CDS.3159